Organism: Bos taurus
Category: Metabolite Pathway / Metabolic
Propagated by homology from SMP0017928

Summary
A triglyceride (TG, triacylglycerol, TAG, or triacylglyceride) is an ester derived from glycerol and three fatty acids. Triglycerides are the main constituents of body fat in humans and other animals, as well as vegetable fat. They are also present in the blood to enable the bidirectional transference of adipose fat and blood glucose from the liver, and are a major component of human skin oils. (Wikipedia) De novo biosynthesis of triglycerides is also known as the phosphatidic acid pathway, and it is mainly associated with the liver and adipose tissue. All membrane-localized enzymes are coloured dark green in the image. First, dihydroxyacetone phosphate (or glycerone phosphate) from glycolysis is used by the cytosolic enzyme glycerol-3-phosphate dehydrogenase [NAD(+)] to synthesize sn-glycerol 3-phosphate. Second, the mitochondrial outer membrane enzyme glycerol-3-phosphate acyltransferase esterifies an acyl-group to the sn-1 position of sn-glycerol 3-phosphate to form 1-acyl-sn-glycerol 3-phosphate (lysophosphatidic acid or LPA). The next three steps are localized to the endoplasmic reticulum membrane. The enzyme 1-acyl-sn-glycerol-3-phosphate acyltransferase converts LPA into phosphatidic acid (1,2-diacyl-sn-glycerol 3-phosphate) by esterifying an acyl-group to the sn-2 position of the glycerol backbone. Next, magnesium-dependent phosphatidate phosphatase catalyzes the conversion of phosphatidic acid into diacylglycerol. Last, the enzyme diacylglycerol O-acyltransferase synthesizes triacylglycerol from diacylglycerol and a fatty acyl-CoA.

Reactions among these elements
1. Dihydroxyacetone phosphate + NADH => Glycerol 3-phosphate + NAD; catalysed by Glycerol-3-phosphate dehydrogenase [NAD(+)], cytoplasmic (GPD1)
2. LysoPA(16:0/0:0) + Nervonoyl-CoA => Coenzyme A + PA(16:0/24:1(15Z)); catalysed by 1-Acyl-sn-glycerol-3-phosphate acyltransferase (AGPAT1)
3. PA(16:0/24:1(15Z)) + Water => DG(16:0/24:1(15Z)/0:0) + Phosphate; catalysed by Phosphatidate phosphatase
4. DG(16:0/24:1(15Z)/0:0) + Docosanoyl-CoA => TG(16:0/24:1(15Z)/22:0) + Coenzyme A; catalysed by Diacylglycerol O-acyltransferase

Proteins
Glycerol-3-phosphate dehydrogenase [NAD(+)], cytoplasmic (GPD1, Q5EA88)

Metabolites
Coenzyme A; DG(16:0/24:1(15Z)/0:0); Dihydroxyacetone phosphate; Docosanoyl-CoA; Glycerol 3-phosphate; Hydrogen Ion; LysoPA(16:0/0:0); NAD; NADH; Nervonoyl-CoA; PA(16:0/24:1(15Z)); Phosphate; TG(16:0/24:1(15Z)/22:0); Water

References
PMID 16305752, PMID 16276094, PMID 11860120, PMID 19393038, PMID 11827942, PMID 12077321

Pathway: De Novo Triacylglycerol Biosynthesis TG(16:0/24:1(15Z)/22:0) (SMP0151968)